Transport, Outer Membrane Porin in Shigella dysenteriae Sd197 (part 1 of 2)
Subsystem of Shigella dysenteriae Sd197 (cnapy-org/metabolic-pathway-maps), a genome-scale metabolic model of Shigella dysenteriae Sd197. It holds 271 reactions and 3 genes.

1. (R)-Propane-1,2-diol transport via diffusion (extracellular to periplasm) (12PPDRtex)
   (R)-Propane-1,2-diol [extracellular space] <=> (R)-Propane-1,2-diol [periplasm]
   Genes: ompF [SDY_2328] or ompC [SDY_0861]

2. (S)-Propane-1,2-diol transport via diffusion (extracellular to periplasm) (12PPDStex)
   (S)-Propane-1,2-diol [extracellular space] <=> (S)-Propane-1,2-diol [periplasm]
   Genes: ompF [SDY_2328] or ompC [SDY_0861]

3. 23cAMP transport via diffusion (extracellular to periplasm) (23CAMPtex)
   2',3'-Cyclic AMP [extracellular space] <=> 2',3'-Cyclic AMP [periplasm]
   Genes: ompF [SDY_2328] or ompC [SDY_0861]

4. 23cCMP transport via diffusion (extracellular to periplasm) (23CCMPtex)
   2',3'-Cyclic CMP [extracellular space] <=> 2',3'-Cyclic CMP [periplasm]
   Genes: ompF [SDY_2328] or ompC [SDY_0861]

5. 23cGMP transport via diffusion (extracellular to periplasm) (23CGMPtex)
   2',3'-Cyclic GMP [extracellular space] <=> 2',3'-Cyclic GMP [periplasm]
   Genes: ompF [SDY_2328] or ompC [SDY_0861]

6. 23cUMP transport via diffusion (extracellular to periplasm) (23CUMPtex)
   2',3'-Cyclic UMP [extracellular space] <=> 2',3'-Cyclic UMP [periplasm]
   Genes: ompF [SDY_2328] or ompC [SDY_0861]

7. 2,3-diaminopropionate transport via diffusion (23DAPPAtex)
   2,3-diaminopropionate [extracellular space] <=> 2,3-diaminopropionate [periplasm]
   Genes: ompF [SDY_2328] or ompC [SDY_0861]

8. Meso-2,6-Diaminoheptanedioate transport via diffusion (extracellular to periplasm) (26DAHtex)
   Meso-2,6-Diaminoheptanedioate [extracellular space] <=> Meso-2,6-Diaminoheptanedioate [periplasm]
   Genes: ompF [SDY_2328] or ompC [SDY_0861]

9. Dihydroxyphenylacetaldehyde transport via diffusion (extracellular to periplasm) (34dhpactex)
   3,4-Dihydroxyphenylacetaldehyde [extracellular space] <=> 3,4-Dihydroxyphenylacetaldehyde [periplasm]
   Genes: ompF [SDY_2328] or ompC [SDY_0861]

10. 3AMP transport via diffusion (extracellular to periplasm) (3AMPtex)
   3'-AMP [extracellular space] <=> 3'-AMP [periplasm]
   Genes: ompF [SDY_2328] or ompC [SDY_0861]

11. 3CMP transport via diffusion (extracellular to periplasm) (3CMPtex)
   3'-cmp [extracellular space] <=> 3'-cmp [periplasm]
   Genes: ompF [SDY_2328] or ompC [SDY_0861]

12. 3GMP transport via diffusion (extracellular to periplasm) (3GMPtex)
   3'-GMP [extracellular space] <=> 3'-GMP [periplasm]
   Genes: ompF [SDY_2328] or ompC [SDY_0861]

13. 3-hydroxypropionate transport via diffusion (extracellular to periplasm) (3HPPtex)
   3-Hydroxypropanoate [extracellular space] <=> 3-Hydroxypropanoate [periplasm]
   Genes: ompF [SDY_2328] or ompC [SDY_0861]

14. LalaDgluMdap (tripeptide) transport via diffusion (extracellular to periplasm) (3PEPTtex)
   L-alanine-D-glutamate-meso-2,6-diaminoheptanedioate [extracellular space] <=> L-alanine-D-glutamate-meso-2,6-diaminoheptanedioate [periplasm]
   Genes: ompF [SDY_2328] or ompC [SDY_0861]

15. 3UMP transport via diffusion (extracellular to periplasm) (3UMPtex)
   3'-UMP [extracellular space] <=> 3'-UMP [periplasm]
   Genes: ompF [SDY_2328] or ompC [SDY_0861]

16. 4-hydroxyphenylacetaldehyde transport via diffusion (extracellular to periplasm) (4HOXPACDtex)
   4-Hydroxyphenylacetaldehyde [extracellular space] <=> 4-Hydroxyphenylacetaldehyde [periplasm]
   Genes: ompF [SDY_2328] or ompC [SDY_0861]

17. LalaDgluMdapDala (pentapeptide) transport via diffusion (extracellular to periplasm) (4PEPTtex)
   L-alanine-D-glutamate-meso-2,6-diaminoheptanedioate-D-alanine [extracellular space] <=> L-alanine-D-glutamate-meso-2,6-diaminoheptanedioate-D-alanine [periplasm]
   Genes: ompF [SDY_2328] or ompC [SDY_0861]

18. 5-Dehydro-D-gluconate transport via diffusion (extracellular to periplasm) (5DGLCNtex)
   5-Dehydro-D-gluconate [extracellular space] <=> 5-Dehydro-D-gluconate [periplasm]
   Genes: ompF [SDY_2328] or ompC [SDY_0861]

19. 5-Methylthio-D-ribose transport via proton diffusion (extracellular to periplasm) (5MTRtex)
   5-Methylthio-D-ribose [extracellular space] <=> 5-Methylthio-D-ribose [periplasm]
   Genes: ompF [SDY_2328] or ompC [SDY_0861]

20. 4-aminobutyrate transport via diffusion (extracellular to periplasm) (ABUTtex)
   4-Aminobutanoate [extracellular space] <=> 4-Aminobutanoate [periplasm]
   Genes: ompF [SDY_2328] or ompC [SDY_0861]

21. Acetoacetate transport via diffusion (extracellular to periplasm) (ACACtex)
   Acetoacetate [extracellular space] <=> Acetoacetate [periplasm]
   Genes: ompF [SDY_2328] or ompC [SDY_0861]

22. Acetaldehyde transport via diffusion (extracellular to periplasm) (ACALDtex)
   Acetaldehyde [extracellular space] <=> Acetaldehyde [periplasm]
   Genes: ompF [SDY_2328] or ompC [SDY_0861]

23. N-acetyl-D-galactosamine 1-phosphate transport via diffusion (extracellular to periplasm) (ACGAL1Ptex)
   N-Acetyl-D-galactosamine 1-phosphate [extracellular space] <=> N-Acetyl-D-galactosamine 1-phosphate [periplasm]
   Genes: ompF [SDY_2328] or ompC [SDY_0861]

24. N-acetyl-D-galactosamine transport via diffusion (extracellular to periplasm) (ACGALtex)
   N-Acetyl-D-galactosamine [extracellular space] <=> N-Acetyl-D-galactosamine [periplasm]
   Genes: ompF [SDY_2328] or ompC [SDY_0861]

25. N-acetyl-D-glucosamine 1-phosphate transport via diffusion (extracellular to periplasm) (ACGAM1Ptex)
   N-Acetyl-D-glucosamine 1-phosphate [extracellular space] <=> N-Acetyl-D-glucosamine 1-phosphate [periplasm]
   Genes: ompF [SDY_2328] or ompC [SDY_0861]

26. N-Acetyl-D-glucosamine transport via diffusion (extracellular to periplasm) (ACGAtex)
   N-Acetyl-D-glucosamine [extracellular space] <=> N-Acetyl-D-glucosamine [periplasm]
   Genes: ompF [SDY_2328] or ompC [SDY_0861]

27. N-acetyl-D-mannosamine transport via diffusion (extracellular to periplasm) (ACMANAtex)
   N-Acetyl-D-mannosamine [extracellular space] <=> N-Acetyl-D-mannosamine [periplasm]
   Genes: ompF [SDY_2328] or ompC [SDY_0861]

28. N-acetylmuramate transport via diffusion (extracellular to periplasm) (ACMUMtex)
   N-Acetylmuramate [extracellular space] => N-Acetylmuramate [periplasm]
   Genes: ompF [SDY_2328] or ompC [SDY_0861]

29. O-Acetyl-L-serine transport via diffusion (extracellular to periplasm) (ACSERtex)
   O-Acetyl-L-serine [extracellular space] <=> O-Acetyl-L-serine [periplasm]
   Genes: ompC [SDY_0861] or ompF [SDY_2328]

30. Acetate transport via diffusion (extracellular to periplasm) (ACtex)
   Acetate [extracellular space] <=> Acetate [periplasm]
   Genes: ompF [SDY_2328] or ompC [SDY_0861]

31. Adenine transport via diffusion (extracellular to periplasm) (ADEtex)
   Adenine [extracellular space] <=> Adenine [periplasm]
   Genes: ompF [SDY_2328] or ompC [SDY_0861]

32. Agmatine transport via diffusion (extracellular to periplasm) (AGMtex)
   Agmatine [extracellular space] <=> Agmatine [periplasm]
   Genes: ompF [SDY_2328] or ompC [SDY_0861]

33. Alpha-ketoglutarate transport via diffusion (extracellular to periplasm) (AKGtex)
   2-Oxoglutarate [extracellular space] <=> 2-Oxoglutarate [periplasm]
   Genes: ompF [SDY_2328] or ompC [SDY_0861]

34. D-alanyl-D-alanine (DalaDala) transport via diffusion (extracellular to periplasm) (ALAALAtex)
   D-Alanyl-D-alanine [extracellular space] <=> D-Alanyl-D-alanine [periplasm]
   Genes: ompF [SDY_2328] or ompC [SDY_0861]

35. L-alanine transport via diffusion (extracellular to periplasm) (ALAtex)
   L-Alanine [extracellular space] <=> L-Alanine [periplasm]
   Genes: ompF [SDY_2328] or ompC [SDY_0861]

36. Allantoin transport via diffusion (extracellular to periplasm) (ALLTNtex)
   Allantoin [extracellular space] <=> Allantoin [periplasm]
   Genes: ompF [SDY_2328] or ompC [SDY_0861]

37. Allose transport via diffusion (extracellular to periplasm) (ALLtex)
   D-Allose [extracellular space] <=> D-Allose [periplasm]
   Genes: ompF [SDY_2328] or ompC [SDY_0861]

38. AMP transport via diffusion (extracellular to periplasm) (AMPtex)
   AMP [extracellular space] <=> AMP [periplasm]
   Genes: ompC [SDY_0861] or ompF [SDY_2328]

39. GlcNAc-anhMurNAc transport via diffusion (extracellular to periplasm) (ANHGMtex)
   N-Acetyl-D-glucosamine(anhydrous)N-Acetylmuramic acid [extracellular space] <=> N-Acetyl-D-glucosamine(anhydrous)N-Acetylmuramic acid [periplasm]
   Genes: ompF [SDY_2328] or ompC [SDY_0861]

40. Arbutin transport via diffusion (extracellular to periplasm) (ARBTtex)
   Arbutin [extracellular space] => Arbutin [periplasm]
   Genes: ompC [SDY_0861] or ompF [SDY_2328]

41. L-arabinose transport via diffusion (extracellular to periplasm) (ARBtex)
   L-Arabinose [extracellular space] <=> L-Arabinose [periplasm]
   Genes: ompF [SDY_2328] or ompC [SDY_0861]

42. L-arginine transport via diffusion (extracellular to periplasm) (ARGtex)
   L-Arginine [extracellular space] <=> L-Arginine [periplasm]
   Genes: ompF [SDY_2328] or ompC [SDY_0861]

43. L-ascorbate transport via diffusion (extracellular to periplasm) (ASCBtex)
   L-Ascorbate [extracellular space] <=> L-Ascorbate [periplasm]
   Genes: ompF [SDY_2328] or ompC [SDY_0861]

44. L-asparagine transport via diffusion (extracellular to periplasm) (ASNtex)
   L-Asparagine [extracellular space] <=> L-Asparagine [periplasm]
   Genes: ompF [SDY_2328] or ompC [SDY_0861]

45. Arsenite transport via diffusion (extracellular to periplasm) (ASO3tex)
   Arsenite [extracellular space] <=> Arsenite [periplasm]
   Genes: ompF [SDY_2328] or ompC [SDY_0861]

46. L-aspartate transport via diffusion (extracellular to periplasm) (ASPtex)
   L-Aspartate [extracellular space] <=> L-Aspartate [periplasm]
   Genes: ompF [SDY_2328] or ompC [SDY_0861]

47. Beta-alanine transport via diffusion (extracellular to periplasm) (BALAtex)
   Beta-Alanine [extracellular space] <=> Beta-Alanine [periplasm]
   Genes: ompF [SDY_2328] or ompC [SDY_0861]

48. Biotin transport via diffusion (extracellular to periplasm) (BTNtex)
   Biotin [extracellular space] <=> Biotin [periplasm]
   Genes: ompC [SDY_0861] or ompF [SDY_2328]

49. Butanesulfonate transport via diffusion (extracellular to periplasm) (BUTSO3tex)
   Butanesulfonate [extracellular space] <=> Butanesulfonate [periplasm]
   Genes: ompF [SDY_2328] or ompC [SDY_0861]

50. Butyrate transport via diffusion (extracellular to periplasm) (BUTtex)
   Butyrate (n-C4:0) [extracellular space] <=> Butyrate (n-C4:0) [periplasm]
   Genes: ompF [SDY_2328] or ompC [SDY_0861]

51. Calcium (Ca+2) transport via diffusion (extracellular to periplasm) (CA2tex), EC 3.6.3.8
   Calcium [extracellular space] <=> Calcium [periplasm]
   Genes: ompF [SDY_2328] or ompC [SDY_0861]

52. Cadmium (Cd+2) transport via diffusion (extracellular to periplasm) (CD2tex)
   Cadmium [extracellular space] <=> Cadmium [periplasm]
   Genes: ompF [SDY_2328] or ompC [SDY_0861]

53. L-Cysteinylglycine transport via diffusion (extracellular to periplasm) (CGLYtex)
   Cys-Gly [extracellular space] <=> Cys-Gly [periplasm]
   Genes: ompF [SDY_2328] or ompC [SDY_0861]

54. Choline transport via diffusion (extracellular to periplasm) (CHLtex)
   Choline [extracellular space] <=> Choline [periplasm]
   Genes: ompF [SDY_2328] or ompC [SDY_0861]

55. Chitobiose transport via diffusion (extracellular to periplasm) (CHTBStex)
   N,N'-diacetylchitobiose [extracellular space] <=> N,N'-diacetylchitobiose [periplasm]
   Genes: ompC [SDY_0861] or ompF [SDY_2328]

56. Citrate transport via diffusion (extracellular to periplasm) (CITtex)
   Citrate [extracellular space] <=> Citrate [periplasm]
   Genes: ompF [SDY_2328] or ompC [SDY_0861]

57. Chloride (Cl-1) transport via diffusion (extracellular to periplasm) (CLtex)
   Chloride [extracellular space] <=> Chloride [periplasm]
   Genes: ompF [SDY_2328] or ompC [SDY_0861]

58. CMP transport via diffusion (extracellular to periplasm) (CMPtex)
   CMP [extracellular space] <=> CMP [periplasm]
   Genes: ompF [SDY_2328] or ompC [SDY_0861]

59. Chloramphenicol transport via diffusion (extracellular to periplasm) (CMtex)
   Chloramphenicol [extracellular space] <=> Chloramphenicol [periplasm]
   Genes: ompC [SDY_0861] or ompF [SDY_2328]

60. CO2 transport via diffusion (extracellular to periplasm) (CO2tex)
   CO2 [extracellular space] <=> CO2 [periplasm]
   Genes: ompF [SDY_2328] or ompC [SDY_0861]

61. Cobalt (Co+2) transport via diffusion (extracellular to periplasm) (COBALT2tex)
   Co2+ [extracellular space] <=> Co2+ [periplasm]
   Genes: ompF [SDY_2328] or ompC [SDY_0861]

62. D-carnitine transport via diffusion (extracellular to periplasm) (CRNDtex)
   D-Carnitine [extracellular space] <=> D-Carnitine [periplasm]
   Genes: ompC [SDY_0861] or ompF [SDY_2328]

63. L-carnitine transport via diffusion (extracellular to periplasm) (CRNtex)
   L-Carnitine [extracellular space] <=> L-Carnitine [periplasm]
   Genes: ompF [SDY_2328] or ompC [SDY_0861]

64. Cytosine transport via diffusion (extracellular to periplasm) (CSNtex)
   Cytosine [extracellular space] <=> Cytosine [periplasm]
   Genes: ompF [SDY_2328] or ompC [SDY_0861]

65. Copper (Cu+2) transport via diffusion (extracellular to periplasm) (CU2tex)
   Cu2+ [extracellular space] <=> Cu2+ [periplasm]
   Genes: ompC [SDY_0861] or ompF [SDY_2328]

66. Copper (Cu+1) transport via diffusion (extracellular to periplasm) (CUtex)
   Cu+ [extracellular space] <=> Cu+ [periplasm]
   Genes: ompF [SDY_2328] or ompC [SDY_0861]

67. Cyanide transport via diffusion (extracellular to periplasm) (CYANtex)
   Hydrogen cyanide [extracellular space] <=> Hydrogen cyanide [periplasm]
   Genes: ompF [SDY_2328] or ompC [SDY_0861]

68. Cyanate transport via diffusion (extracellular to periplasm) (CYNTtex)
   Cyanate [extracellular space] <=> Cyanate [periplasm]
   Genes: ompF [SDY_2328] or ompC [SDY_0861]

69. D-cysteine transport via diffusion (extracellular to periplasm) (CYSDtex)
   D-Cysteine [extracellular space] <=> D-Cysteine [periplasm]
   Genes: ompF [SDY_2328] or ompC [SDY_0861]

70. L-cysteine transport via diffusion (extracellular to periplasm) (CYStex)
   L-Cysteine [extracellular space] <=> L-Cysteine [periplasm]
   Genes: ompF [SDY_2328] or ompC [SDY_0861]

71. Cytidine transport via diffusion (extracellular to periplasm) (CYTDtex)
   Cytidine [extracellular space] <=> Cytidine [periplasm]
   Genes: ompF [SDY_2328] or ompC [SDY_0861]

72. D-lactate transport via diffusion (extracellular to periplasm) (D_LACtex)
   D-Lactate [extracellular space] <=> D-Lactate [periplasm]
   Genes: ompF [SDY_2328] or ompC [SDY_0861]

73. D-Alanine transport via diffusion (extracellular to periplasm) (DALAtex)
   D-Alanine [extracellular space] <=> D-Alanine [periplasm]
   Genes: ompF [SDY_2328] or ompC [SDY_0861]

74. DAMP transport via diffusion (extracellular to periplasm) (DAMPtex)
   DAMP [extracellular space] <=> DAMP [periplasm]
   Genes: ompF [SDY_2328] or ompC [SDY_0861]

75. 1,5-Diaminopentane transport via diffusion (extracellular to periplasm) (DAPtex)
   1,5-Diaminopentane [extracellular space] <=> 1,5-Diaminopentane [periplasm]
   Genes: ompF [SDY_2328] or ompC [SDY_0861]

76. Decanoate transport via diffusion (extracellular to periplasm) (DCAtex)
   Decanoate (n-C10:0) [extracellular space] <=> Decanoate (n-C10:0) [periplasm]
   Genes: ompF [SDY_2328] or ompC [SDY_0861]

77. DCMP transport via diffusion (extracellular to periplasm) (DCMPtex)
   DCMP [extracellular space] <=> DCMP [periplasm]
   Genes: ompF [SDY_2328] or ompC [SDY_0861]

78. 2-dehydro-3-deoxy-D-gluconate transport via diffusion (extracellular to periplasm) (DDGLCNtex)
   2-Dehydro-3-deoxy-D-gluconate [extracellular space] <=> 2-Dehydro-3-deoxy-D-gluconate [periplasm]
   Genes: ompF [SDY_2328] or ompC [SDY_0861]

79. DGMP transport via diffusion (extracellular to periplasm) (DGMPtex)
   DGMP [extracellular space] <=> DGMP [periplasm]
   Genes: ompF [SDY_2328] or ompC [SDY_0861]

80. Deoxyguanosine transport via diffusion (extracellular to periplasm) (DGSNtex)
   Deoxyguanosine [extracellular space] <=> Deoxyguanosine [periplasm]
   Genes: ompF [SDY_2328] or ompC [SDY_0861]

81. Dihydroxyacetone transport via diffusion (extracellular to periplasm) (DHAtex)
   Dihydroxyacetone [extracellular space] <=> Dihydroxyacetone [periplasm]
   Genes: ompF [SDY_2328] or ompC [SDY_0861]

82. DIMP transport via diffusion (extracellular to periplasm) (DIMPtex)
   DIMP [extracellular space] <=> DIMP [periplasm]
   Genes: ompF [SDY_2328] or ompC [SDY_0861]

83. Deoxyinosine transport via diffusion (extracellular to periplasm) (DINStex)
   Deoxyinosine [extracellular space] <=> Deoxyinosine [periplasm]
   Genes: ompF [SDY_2328] or ompC [SDY_0861]

84. Dimethyl sulfoxide transport via diffusion (extracellular to periplasm) (DMSOtex)
   Dimethyl sulfoxide [extracellular space] <=> Dimethyl sulfoxide [periplasm]
   Genes: ompF [SDY_2328] or ompC [SDY_0861]

85. Dimethyl sulfide transport via diffusion (extracellular to periplasm) (DMStex)
   Dimethyl sulfide [extracellular space] <=> Dimethyl sulfide [periplasm]
   Genes: ompF [SDY_2328] or ompC [SDY_0861]

86. Dopamine transport via diffusion (extracellular to periplasm) (DOPAtex)
   Dopamine [extracellular space] <=> Dopamine [periplasm]
   Genes: ompF [SDY_2328] or ompC [SDY_0861]

87. Doxorubicin transport via diffusion (extracellular to periplasm) (DOXRBCNtex)
   Doxorubicin [extracellular space] <=> Doxorubicin [periplasm]
   Genes: ompC [SDY_0861] or ompF [SDY_2328]

88. D-serine transport via diffusion (extracellular to periplasm) (DSERtex)
   D-Serine [extracellular space] <=> D-Serine [periplasm]
   Genes: ompF [SDY_2328] or ompC [SDY_0861]

89. DTMP transport via diffusion (extracellular to periplasm) (DTMPtex)
   DTMP [extracellular space] <=> DTMP [periplasm]
   Genes: ompF [SDY_2328] or ompC [SDY_0861]

90. DUMP transport via diffusion (extracellular to periplasm) (DUMPtex)
   DUMP [extracellular space] <=> DUMP [periplasm]
   Genes: ompF [SDY_2328] or ompC [SDY_0861]

91. Ethanolamine transport via diffusion (extracellular) (ETHAtex)
   Ethanolamine [extracellular space] <=> Ethanolamine [periplasm]
   Genes: ompF [SDY_2328] or ompC [SDY_0861]

92. Ethanesulfonate transport via diffusion (extracellular to periplasm) (ETHSO3tex)
   Ethanesulfonate [extracellular space] <=> Ethanesulfonate [periplasm]
   Genes: ompF [SDY_2328] or ompC [SDY_0861]

93. Ethanol transport via diffusion (extracellular to periplasm) (ETOHtex)
   Ethanol [extracellular space] <=> Ethanol [periplasm]
   Genes: ompF [SDY_2328] or ompC [SDY_0861]

94. Fructose 6-phosphate transport via diffusion (extracellular to periplasm) (F6Ptex)
   D-Fructose 6-phosphate [extracellular space] <=> D-Fructose 6-phosphate [periplasm]
   Genes: ompF [SDY_2328] or ompC [SDY_0861]

95. Formaldehyde transport via diffusion (extracellular to periplasm) (FALDtex)
   Formaldehyde [extracellular space] <=> Formaldehyde [periplasm]
   Genes: ompF [SDY_2328] or ompC [SDY_0861]

96. Iron (II) transport via diffusion (extracellular to periplasm) (FE2tex)
   Fe2+ [extracellular space] <=> Fe2+ [periplasm]
   Genes: ompF [SDY_2328] or ompC [SDY_0861]

97. Iron (III) transport via diffusion (extracellular to periplasm) (FE3tex)
   Fe3+ [extracellular space] <=> Fe3+ [periplasm]
   Genes: ompF [SDY_2328] or ompC [SDY_0861]

98. Formate transport via diffusion (extracellular to periplasm) (FORtex)
   Formate [extracellular space] <=> Formate [periplasm]
   Genes: ompF [SDY_2328] or ompC [SDY_0861]

99. Fructoselysine transporter via diffusion (extracellular) (FRULYStex)
   Fructoselysine [extracellular space] <=> Fructoselysine [periplasm]
   Genes: ompF [SDY_2328] or ompC [SDY_0861]

100. D-fructuronate transport via diffusion (extracellular) (FRUURtex)
   D-Fructuronate [extracellular space] <=> D-Fructuronate [periplasm]
   Genes: ompF [SDY_2328] or ompC [SDY_0861]

101. D-fructose transport via diffusion (extracellular to periplasm) (FRUtex)
   D-Fructose [extracellular space] <=> D-Fructose [periplasm]
   Genes: ompF [SDY_2328] or ompC [SDY_0861]

102. L-fucose transport via diffusion (extracellular to periplasm) (FUCtex)
   L-Fucose [extracellular space] <=> L-Fucose [periplasm]
   Genes: ompF [SDY_2328] or ompC [SDY_0861]

103. Fumarate transport via diffusion (extracellular to periplasm) (FUMtex)
   Fumarate [extracellular space] <=> Fumarate [periplasm]
   Genes: ompF [SDY_2328] or ompC [SDY_0861]

104. Fusidic acid transport via diffusion (extracellular to periplasm) (FUSAtex)
   Fusidic acid [extracellular space] <=> Fusidic acid [periplasm]
   Genes: ompC [SDY_0861] or ompF [SDY_2328]

105. D-glucose 1-phosphate transport via diffusion (G1Ptex)
   D-Glucose 1-phosphate [extracellular space] <=> D-Glucose 1-phosphate [periplasm]
   Genes: ompF [SDY_2328] or ompC [SDY_0861]

106. Glycero-3-phosphocholine transport via diffusion (extracellular to periplasm) (G3PCtex)
   Sn-Glycero-3-phosphocholine [extracellular space] <=> Sn-Glycero-3-phosphocholine [periplasm]
   Genes: ompF [SDY_2328] or ompC [SDY_0861]

107. Glycero-3-phosphoethanolamine transport via diffusion (extracellular to periplasm) (G3PEtex)
   Sn-Glycero-3-phosphoethanolamine [extracellular space] <=> Sn-Glycero-3-phosphoethanolamine [periplasm]
   Genes: ompF [SDY_2328] or ompC [SDY_0861]

108. Glycerophoglycerol transport via diffusion (extracellular to periplasm) (G3PGtex)
   Glycerophosphoglycerol [extracellular space] <=> Glycerophosphoglycerol [periplasm]
   Genes: ompF [SDY_2328] or ompC [SDY_0861]

109. Glycero-3-phospho-1-inositol transport via diffusion (extracellular to periplasm) (G3PItex)
   Sn-Glycero-3-phospho-1-inositol [extracellular space] <=> Sn-Glycero-3-phospho-1-inositol [periplasm]
   Genes: ompF [SDY_2328] or ompC [SDY_0861]

110. Glycerophosphserine transport via diffusion (extracellular to periplasm) (G3PStex)
   Glycerophosphoserine [extracellular space] <=> Glycerophosphoserine [periplasm]
   Genes: ompF [SDY_2328] or ompC [SDY_0861]

111. Glucose 6-phosphate transport via diffusion (extracellular to periplasm) (G6Ptex)
   D-Glucose 6-phosphate [extracellular space] <=> D-Glucose 6-phosphate [periplasm]
   Genes: ompF [SDY_2328] or ompC [SDY_0861]

112. D-galactose 1-phosphate transport via diffusion (extracellular to periplasm) (GAL1Ptex)
   Alpha-D-Galactose 1-phosphate [extracellular space] <=> Alpha-D-Galactose 1-phosphate [periplasm]
   Genes: ompF [SDY_2328] or ompC [SDY_0861]

113. Beta D-galactose transport via diffusion (extracellular to periplasm) (GALBDtex)
   Beta D-Galactose [extracellular space] <=> Beta D-Galactose [periplasm]
   Genes: ompF [SDY_2328] or ompC [SDY_0861]

114. L-galactonate transport via diffusion (extracellular to periplasm) (GALCTNLtex)
   L-Galactonate [extracellular space] <=> L-Galactonate [periplasm]
   Genes: ompC [SDY_0861] or ompF [SDY_2328]

115. D-galactonate transport via diffusion (extracellular to periplasm) (GALCTNtex)
   D-Galactonate [extracellular space] <=> D-Galactonate [periplasm]
   Genes: ompF [SDY_2328] or ompC [SDY_0861]

116. D-galactarte transport via diffusion (extracellular to periplasm) (GALCTtex)
   D-Galactarate [extracellular space] <=> D-Galactarate [periplasm]
   Genes: ompF [SDY_2328] or ompC [SDY_0861]

117. Galactitol transport via diffusion (extracellular to periplasm) (GALTtex)
   Galactitol [extracellular space] <=> Galactitol [periplasm]
   Genes: ompF [SDY_2328] or ompC [SDY_0861]

118. D-galacturonate transport via diffusion (extracellular to periplasm) (GALURtex)
   D-Galacturonate [extracellular space] <=> D-Galacturonate [periplasm]
   Genes: ompF [SDY_2328] or ompC [SDY_0861]

119. D-galactose transport via diffusion (extracellular to periplasm) (GALtex)
   D-Galactose [extracellular space] <=> D-Galactose [periplasm]
   Genes: ompF [SDY_2328] or ompC [SDY_0861]

120. D-glucosamine 6-phosphate transport via diffusion (extracellular to periplasm) (GAMAN6Ptex)
   D-Glucosamine 6-phosphate [extracellular space] <=> D-Glucosamine 6-phosphate [periplasm]
   Genes: ompF [SDY_2328] or ompC [SDY_0861]

121. D-glucosamine transport via diffusion (extracellular to periplasm) (GAMtex)
   D-Glucosamine [extracellular space] <=> D-Glucosamine [periplasm]
   Genes: ompF [SDY_2328] or ompC [SDY_0861]

122. Gamma-butyrobetaine transport via diffusion (extracellular to periplasm) (GBBTNtex)
   Gamma-butyrobetaine [extracellular space] <=> Gamma-butyrobetaine [periplasm]
   Genes: ompF [SDY_2328] or ompC [SDY_0861]

123. GDP transport via diffusion (extracellular to periplasm) (GDPtex)
   GDP [extracellular space] <=> GDP [periplasm]
   Genes: ompC [SDY_0861] or ompF [SDY_2328]

124. D-gluconate transport via diffusion (extracellular to periplasm) (GLCNtex)
   D-Gluconate [extracellular space] <=> D-Gluconate [periplasm]
   Genes: ompF [SDY_2328] or ompC [SDY_0861]

125. D-glucarate transport via diffusion (extracellular to periplasm) (GLCRtex)
   D-Glucarate [extracellular space] <=> D-Glucarate [periplasm]
   Genes: ompF [SDY_2328] or ompC [SDY_0861]

126. D-glucuronate 1-phosphate transport via diffusion (extracellular to periplasm) (GLCUR1Ptex)
   D-Glucuronate 1-phosphate [extracellular space] <=> D-Glucuronate 1-phosphate [periplasm]
   Genes: ompF [SDY_2328] or ompC [SDY_0861]

127. D-glucuronat transport via diffusion (extracellular to periplasm) (GLCURtex)
   D-Glucuronate [extracellular space] <=> D-Glucuronate [periplasm]
   Genes: ompF [SDY_2328] or ompC [SDY_0861]

128. Glucose transport via diffusion (extracellular to periplasm) (GLCtex)
   D-Glucose [extracellular space] <=> D-Glucose [periplasm]
   Genes: ompF [SDY_2328] or ompC [SDY_0861]

129. L-glutamine transport via diffusion (extracellular to periplasm) (GLNtex)
   L-Glutamine [extracellular space] <=> L-Glutamine [periplasm]
   Genes: ompF [SDY_2328] or ompC [SDY_0861]

130. L-glutamate transport via diffusion (extracellular to periplasm) (GLUtex)
   L-Glutamate [extracellular space] <=> L-Glutamate [periplasm]
   Genes: ompF [SDY_2328] or ompC [SDY_0861]

131. Glyceraldehyde transport via diffusion (extracellular to periplasm) (GLYALDtex)
   D-Glyceraldehyde [extracellular space] <=> D-Glyceraldehyde [periplasm]
   Genes: ompF [SDY_2328] or ompC [SDY_0861]

132. Glycine betaine transport via diffusion (extracellular to periplasm) (GLYBtex)
   Glycine betaine [extracellular space] <=> Glycine betaine [periplasm]
   Genes: ompF [SDY_2328] or ompC [SDY_0861]

133. Glycerol-2-phosphate transport via diffusion (extracellular to periplasm) (GLYC2Ptex)
   Glycerol 2-phosphate [extracellular space] <=> Glycerol 2-phosphate [periplasm]
   Genes: ompC [SDY_0861] or ompF [SDY_2328]